A KEGG organism pathway
Organism: Nitrososphaera viennensis (Prokaryotes > Archaea > Nitrososphaerota > Nitrososphaera)
Derived from the reference map by orthology, which does not show that the pathway is active here.

Reactions:
  Acetoacetyl-[acp] => (3R)-3-Hydroxybutanoyl-[acyl-carrier protein]. (3R)-3-Hydroxybutanoyl-[acyl-carrier protein] + NADP+ <=> Acetoacetyl-[acp] + NADPH + H+ (R04533, EC 1.1.1.100). Catalysed by 3-oxoacyl-[acyl-carrier protein] reductase: fabG1 (NVIE_004320), NVIE_011750.
  3-Oxohexanoyl-[acp] => (3R)-3-Hydroxyhexanoyl-[acyl-carrier protein]. (3R)-3-Hydroxyhexanoyl-[acyl-carrier protein] + NADP+ <=> 3-Oxohexanoyl-[acp] + NADPH + H+ (R04953, EC 1.1.1.100). Catalysed by 3-oxoacyl-[acyl-carrier protein] reductase: fabG1, NVIE_011750.
  3-Oxooctanoyl-[acp] => (3R)-3-Hydroxyoctanoyl-[acyl-carrier protein]. (3R)-3-Hydroxyoctanoyl-[acyl-carrier protein] + NADP+ <=> 3-Oxooctanoyl-[acp] + NADPH + H+ (R04536, EC 1.1.1.100). Catalysed by 3-oxoacyl-[acyl-carrier protein] reductase: fabG1, NVIE_011750.
  3-Oxodecanoyl-[acp] => (3R)-3-Hydroxydecanoyl-[acyl-carrier protein]. (3R)-3-Hydroxydecanoyl-[acyl-carrier protein] + NADP+ <=> 3-Oxodecanoyl-[acp] + NADPH (R04534, EC 1.1.1.100). Catalysed by 3-oxoacyl-[acyl-carrier protein] reductase: fabG1, NVIE_011750.
  3-Oxododecanoyl-[acp] => (3R)-3-Hydroxydodecanoyl-[acyl-carrier protein]. (3R)-3-Hydroxydodecanoyl-[acyl-carrier protein] + NADP+ <=> 3-Oxododecanoyl-[acp] + NADPH + H+ (R04964, EC 1.1.1.100). Catalysed by 3-oxoacyl-[acyl-carrier protein] reductase: fabG1, NVIE_011750.
  3-Oxotetradecanoyl-[acp] => (3R)-3-Hydroxytetradecanoyl-[acyl-carrier protein]. (3R)-3-Hydroxytetradecanoyl-[acyl-carrier protein] + NADP+ <=> 3-Oxotetradecanoyl-[acp] + NADPH + H+ (R04566, EC 1.1.1.100). Catalysed by 3-oxoacyl-[acyl-carrier protein] reductase: fabG1, NVIE_011750.
  3-Oxohexadecanoyl-[acp] => (3R)-3-Hydroxypalmitoyl-[acyl-carrier protein]. (3R)-3-Hydroxypalmitoyl-[acyl-carrier protein] + NADP+ <=> 3-Oxohexadecanoyl-[acp] + NADPH + H+ (R04543, EC 1.1.1.100). Catalysed by 3-oxoacyl-[acyl-carrier protein] reductase: fabG1, NVIE_011750.
  3-Oxohexanoyl-CoA <=> Butanoyl-CoA + Acetyl-CoA. Acetyl-CoA + Butanoyl-CoA <=> CoA + 3-Oxohexanoyl-CoA (R01177, EC 2.3.1.9). Catalysed by acetyl-CoA C-acetyltransferase: NVIE_004940, NVIE_020330.
  Acetoacetyl-CoA <=> Acetyl-CoA. 2 Acetyl-CoA <=> CoA + Acetoacetyl-CoA (R00238, EC 2.3.1.9). Catalysed by acetyl-CoA C-acetyltransferase: NVIE_004940, NVIE_020330.
  3-Oxostearoyl-[acp] => (3R)-3-Hydroxyoctadecanoyl-[acyl-carrier protein]. 3-Oxostearoyl-[acp] + NADPH + H+ <=> (3R)-3-Hydroxyoctadecanoyl-[acyl-carrier protein] + NADP+ (R07763, EC 1.1.1.100). Catalysed by 3-oxoacyl-[acyl-carrier protein] reductase: fabG1, NVIE_011750.

This pathway is Fatty acid metabolism - Nitrososphaera viennensis.
KEGG pathway nvn01212
Class: Pathway map
